One subsystem of output (mishakula-group/BioEMMA_article), a genome-scale metabolic model of an organism or community that the file does not name: 7 reactions and 11 genes.

- H2O + NAD + Glycolaldehyde <=> 2 H+ + NADH + Glycolate in the cytosol. glycolaldehyde:NAD+ oxidoreductase (EC 1.2.1.21), encoded by GJPNBCKF_00715 or GJPNBCKF_02933 or GJPNBCKF_03039 or GJPNBCKF_03333 or GJPNBCKF_03409 or GJPNBCKF_03979 or GJPNBCKF_04011 or GJPNBCKF_04182.
- D-Arabinose <=> D-Ribulose in the cytosol. D-arabinose aldose-ketose-isomerase (EC 5.3.1.3), encoded by GJPNBCKF_00854.
- L-Fucose <=> L-Fuculose in the cytosol. L-fucose aldose-ketose-isomerase (EC 5.3.1.3), encoded by GJPNBCKF_00854.
- ATP + L-Fuculose => H+ + ADP + L-Fuculose1-phosphate in the cytosol. ATP:L-fuculose 1-phosphotransferase (EC 2.7.1.51), encoded by GJPNBCKF_03205.
- L-Fuculose1-phosphate <=> Glycerone-phosphate + L-Lactaldehyde in the cytosol. L-Fuculose-1-phosphate lactaldehyde-lyase (EC 4.1.2.17), encoded by GJPNBCKF_00789.
- H2O + NAD + L-Lactaldehyde => 2 H+ + NADH + L-Lactate in the cytosol. (S)-lactaldehyde:NAD+ oxidoreductase (EC 1.2.1.21), encoded by GJPNBCKF_00715 or GJPNBCKF_02933 or GJPNBCKF_03039 or GJPNBCKF_03333 or GJPNBCKF_03409 or GJPNBCKF_03979 or GJPNBCKF_04011 or GJPNBCKF_04182.
- D-Arabinose <=> alpha-D-Ribulose in the cytosol. D-arabinose aldose-ketose-isomerase (EC 5.3.1.3), encoded by GJPNBCKF_00854.

Subsystem: D-arabinose degradation I